D-Alanine metabolism in Nitrosospira multiformis (strain ATCC 25196 / NCIMB 11849)
Subsystem of Path2Models BMID000000140615, a genome-scale metabolic model of Nitrosospira multiformis (strain ATCC 25196 / NCIMB 11849). It holds 3 reactions and 3 genes.
The model assigns no subsystems; reactions are grouped by the KEGG pathway of their KEGG reaction, so a group may be only a fragment of its pathway. Arrows are two-way because the pipeline did not curate directions.

- H(+) + D-alanyl-D-alanine + ADP + phosphate <=> 2 D-alanine zwitterion + ATP in the intracellular. D-alanine:D-alanine ligase (ADP-forming) (EC 6.3.2.4), encoded by Nmul_A2491.
- pyruvate + D-glutamate <=> D-alanine zwitterion + 2-oxoglutarate in the intracellular. D-Alanine:2-oxoglutarate aminotransferase (EC 2.6.1.21), encoded by Nmul_A1990.
- D-alanine zwitterion <=> L-alanine zwitterion in the intracellular. alanine racemase (EC 5.1.1.1), encoded by Nmul_A2115.

Genes: Nmul_A2491, Nmul_A1990, Nmul_A2115